One subsystem of model_Tgondii_diamond (BioSystemsUM/merlinv4_paper), a genome-scale metabolic model of Toxoplasma gondii ME49: 8 reactions and 3 genes.

reaction | equation | compartment | EC | gene rule | PMID
ATP + Octanoic acid + Lipoyl-carrier protein E2 <=> [Lipoyl-carrier protein E2]-N6-octanoyl-L-lysine + AMP + Diphosphate | ATP + Octanoic acid + Lipoyl-carrier protein E2 ⇌ Diphosphate + AMP + [Lipoyl-carrier protein E2]-N6-octanoyl-L-lysine | inside | 6.3.1.20 | TGME49_271820 | -
Octanoyl-[acp] + Lipoyl-carrier protein E2 <=> [Lipoyl-carrier protein E2]-N6-octanoyl-L-lysine + Acyl-carrier protein | Lipoyl-carrier protein E2 + Octanoyl-[acp] ⇌ Acyl-carrier protein + [Lipoyl-carrier protein E2]-N6-octanoyl-L-lysine | inside | 2.3.1.181 | TGME49_315640 | -
Octanoyl-[acp] + Glycine cleavage system H <=> [Glycine cleavage system H]-N6-octanoyl-L-lysine + Acyl-carrier protein | Glycine cleavage system H + Octanoyl-[acp] ⇌ Acyl-carrier protein + [Glycine cleavage system H]-N6-octanoyl-L-lysine | inside | 2.3.1.181 | TGME49_315640 | -
[Glycine cleavage system H]-N6-octanoyl-L-lysine + [Fe-S] cluster scaffold protein carrying a [4Fe-4S]2+ cluster + 2 S-Adenosyl-L-methionine + 2 Reduced [2Fe-2S] ferredoxin + 8 H+ <=> Dihydrolipoylprotein + [Fe-S] cluster scaffold protein + 2 Hydrogen sulfide + 4 Fe2+ + 2 L-Methionine + 2 5'-Deoxyadenosine + 2 Oxidized [2Fe-2S] ferredoxin | 2 Reduced [2Fe-2S] ferredoxin + 8 H+ + 2 S-Adenosyl-L-methionine + [Glycine cleavage system H]-N6-octanoyl-L-lysine + [Fe-S] cluster scaffold protein carrying a [4Fe-4S]2+ cluster ⇌ [Fe-S] cluster scaffold protein + 2 L-Methionine + 2 Hydrogen sulfide + Dihydrolipoylprotein + 4 Fe2+ + 2 Oxidized [2Fe-2S] ferredoxin + 2 5'-Deoxyadenosine | inside | 2.8.1.8 | LIPA | -
[Lipoyl-carrier protein E2]-N6-octanoyl-L-lysine + [Fe-S] cluster scaffold protein carrying a [4Fe-4S]2+ cluster + 2 S-Adenosyl-L-methionine + 2 Reduced [2Fe-2S] ferredoxin + 8 H+ <=> Enzyme N6-(dihydrolipoyl)lysine + [Fe-S] cluster scaffold protein + 2 Hydrogen sulfide + 4 Fe2+ + 2 L-Methionine + 2 5'-Deoxyadenosine + 2 Oxidized [2Fe-2S] ferredoxin | 2 Reduced [2Fe-2S] ferredoxin + 8 H+ + 2 S-Adenosyl-L-methionine + [Lipoyl-carrier protein E2]-N6-octanoyl-L-lysine + [Fe-S] cluster scaffold protein carrying a [4Fe-4S]2+ cluster ⇌ [Fe-S] cluster scaffold protein + Enzyme N6-(dihydrolipoyl)lysine + 2 L-Methionine + 2 Hydrogen sulfide + 4 Fe2+ + 2 Oxidized [2Fe-2S] ferredoxin + 2 5'-Deoxyadenosine | inside | 2.8.1.8 | LIPA | -
ATP + (R)-Lipoate + Glycine cleavage system H <=> Lipoylprotein + AMP + Diphosphate | Glycine cleavage system H + ATP + (R)-Lipoate ⇌ Diphosphate + AMP + Lipoylprotein | inside | 6.3.1.20 | TGME49_271820 | -
ATP + (R)-Lipoate <=> Diphosphate + Lipoyl-AMP | ATP + (R)-Lipoate ⇌ Diphosphate + Lipoyl-AMP | inside | 6.3.1.20 | TGME49_271820 | -
ATP + (R)-Lipoate + Lipoyl-carrier protein E2 <=> Enzyme N6-(lipoyl)lysine + AMP + Diphosphate | ATP + Lipoyl-carrier protein E2 + (R)-Lipoate ⇌ Diphosphate + AMP + Enzyme N6-(lipoyl)lysine | inside | 6.3.1.20 | TGME49_271820 | -

Subsystem: Lipoic acid metabolism